One subsystem of Generated by homology with MetaCyc database (JunGeng/Microbiota-D3), a genome-scale metabolic model of Ruminococcus bromii: 4 reactions and 3 genes.

1. fumarase;fumarate hydratase;fumarase C;fumarase A;fumarase B, EC 4.2.1.2
   (S)-malate <=> fumarate + H2O  (system)
   Genes: WP_092975092.1

2. citrate synthase, EC 2.3.3.16, 2.3.3.1
   acetyl-CoA + oxaloacetate + H2O => citrate + CoA + H+  (system)
   Genes: WP_092978363.1

3. citrate hydro-lyase;citrate dehydratase;citrate hydro-lyase (cis-aconitate-forming);aconitase;aconitate hydratase;Cytoplasmic aconitate hydratase
   citrate <=> cis-aconitate + H2O  (system)
   Genes: WP_092974540.1

4. D-threo-isocitrate hydro-lyase (cis-aconitate-forming);aconitate hydratase;aconitase
   cis-aconitate + H2O <=> D-threo-isocitrate  (system)
   Genes: WP_092974540.1

Subsystem: TCA cycle III (animals)